Transport, Outer Membrane Porin in an organism or community that the file does not name
Subsystem of lane122s000720_shovill (franciscozorrilla/soil_auxo), a genome-scale metabolic model of an organism or community that the file does not name. It holds 90 reactions and 1 gene.
The model file names no subsystems; reactions are grouped by the subsystem or pathway that their identifiers have in BiGG, VMH, KEGG or MetaCyc, so a group may be only a fragment of its pathway.

1. 4-aminobutyrate transport via diffusion (extracellular to periplasm) (ABUTtex)
   4-Aminobutanoate [extracellular space] <=> 4-Aminobutanoate [periplasm]

2. N-Acetyl-D-glucosamine transport via diffusion (extracellular to periplasm) (ACGAtex)
   N-Acetyl-D-glucosamine [extracellular space] <=> N-Acetyl-D-glucosamine [periplasm]

3. Acetate transport via diffusion (extracellular to periplasm) (ACtex)
   Acetate [extracellular space] <=> Acetate [periplasm]
   Genes: contig00001_508

4. Agmatine transport via diffusion (extracellular to periplasm) (AGMtex)
   Agmatine [extracellular space] <=> Agmatine [periplasm]

5. GlcNAc-anhMurNAc transport via diffusion (extracellular to periplasm) (ANHGMtex)
   N-Acetyl-D-glucosamine(anhydrous)N-Acetylmuramic acid [extracellular space] <=> N-Acetyl-D-glucosamine(anhydrous)N-Acetylmuramic acid [periplasm]

6. L-arabinose transport via diffusion (extracellular to periplasm) (ARBtex)
   L-Arabinose [extracellular space] <=> L-Arabinose [periplasm]

7. L-arginine transport via diffusion (extracellular to periplasm) (ARGtex)
   L-Arginine [extracellular space] <=> L-Arginine [periplasm]

8. L-asparagine transport via diffusion (extracellular to periplasm) (ASNtex)
   L-Asparagine [extracellular space] <=> L-Asparagine [periplasm]

9. Beta-alanine transport via diffusion (extracellular to periplasm) (BALAtex)
   Beta-Alanine [extracellular space] <=> Beta-Alanine [periplasm]

10. Butanesulfonate transport via diffusion (extracellular to periplasm) (BUTSO3tex)
   Butanesulfonate [extracellular space] <=> Butanesulfonate [periplasm]
   Genes: contig00001_508

11. Butyrate transport via diffusion (extracellular to periplasm) (BUTtex)
   Butyrate (n-C4:0) [extracellular space] <=> Butyrate (n-C4:0) [periplasm]
   Genes: contig00001_508

12. Calcium (Ca+2) transport via diffusion (extracellular to periplasm) (CA2tex), EC 3.6.3.8
   Calcium [extracellular space] <=> Calcium [periplasm]
   Genes: contig00001_508

13. Cadmium (Cd+2) transport via diffusion (extracellular to periplasm) (CD2tex)
   Cadmium [extracellular space] <=> Cadmium [periplasm]
   Genes: contig00001_508

14. L-Cysteinylglycine transport via diffusion (extracellular to periplasm) (CGLYtex)
   Cys Gly [extracellular space] <=> Cys Gly [periplasm]

15. Chloride (Cl-1) transport via diffusion (extracellular to periplasm) (CLtex)
   Chloride [extracellular space] <=> Chloride [periplasm]
   Genes: contig00001_508

16. CO2 transport via diffusion (extracellular to periplasm) (CO2tex)
   CO2 [extracellular space] <=> CO2 [periplasm]
   Genes: contig00001_508 (can also be spontaneous)

17. Cobalt (Co+2) transport via diffusion (extracellular to periplasm) (COBALT2tex)
   Co2+ [extracellular space] <=> Co2+ [periplasm]
   Genes: contig00001_508

18. L-carnitine transport via diffusion (extracellular to periplasm) (CRNtex)
   L-Carnitine [extracellular space] <=> L-Carnitine [periplasm]

19. Copper (Cu+2) transport via diffusion (extracellular to periplasm) (CU2tex)
   Copper [extracellular space] <=> Copper [periplasm]
   Genes: contig00001_508

20. Copper (Cu+1) transport via diffusion (extracellular to periplasm) (CUtex)
   Cu+ [extracellular space] <=> Cu+ [periplasm]
   Genes: contig00001_508

21. Cyanide transport via diffusion (extracellular to periplasm) (CYANtex)
   Hydrogen cyanide [extracellular space] <=> Hydrogen cyanide [periplasm]

22. L-cysteine transport via diffusion (extracellular to periplasm) (CYStex)
   L-Cysteine [extracellular space] <=> L-Cysteine [periplasm]

23. 1,5-Diaminopentane transport via diffusion (extracellular to periplasm) (DAPtex)
   1,5-Diaminopentane [extracellular space] <=> 1,5-Diaminopentane [periplasm]

24. Deoxyguanosine transport via diffusion (extracellular to periplasm) (DGSNtex)
   Deoxyguanosine [extracellular space] <=> Deoxyguanosine [periplasm]

25. Deoxyinosine transport via diffusion (extracellular to periplasm) (DINStex)
   Deoxyinosine [extracellular space] <=> Deoxyinosine [periplasm]

26. D-serine transport via diffusion (extracellular to periplasm) (DSERtex)
   D-Serine [extracellular space] <=> D-Serine [periplasm]

27. Ethanesulfonate transport via diffusion (extracellular to periplasm) (ETHSO3tex)
   Ethanesulfonate [extracellular space] <=> Ethanesulfonate [periplasm]
   Genes: contig00001_508

28. Ethanol transport via diffusion (extracellular to periplasm) (ETOHtex)
   Ethanol [extracellular space] <=> Ethanol [periplasm]
   Genes: contig00001_508

29. Iron (II) transport via diffusion (extracellular to periplasm) (FE2tex)
   Fe2+ [extracellular space] <=> Fe2+ [periplasm]
   Genes: contig00001_508

30. Iron (III) transport via diffusion (extracellular to periplasm) (FE3tex)
   Iron (Fe3+) [extracellular space] <=> Iron (Fe3+) [periplasm]
   Genes: contig00001_508

31. Formate transport via diffusion (extracellular to periplasm) (FORtex)
   Formate [extracellular space] <=> Formate [periplasm]
   Genes: contig00001_508

32. Fructoselysine transporter via diffusion (extracellular) (FRULYStex)
   Fructoselysine [extracellular space] <=> Fructoselysine [periplasm]

33. D-fructose transport via diffusion (extracellular to periplasm) (FRUtex)
   D-Fructose [extracellular space] <=> D-Fructose [periplasm]

34. Glycero-3-phosphocholine transport via diffusion (extracellular to periplasm) (G3PCtex)
   Sn-Glycero-3-phosphocholine [extracellular space] <=> Sn-Glycero-3-phosphocholine [periplasm]

35. Galactitol transport via diffusion (extracellular to periplasm) (GALTtex)
   Galactitol [extracellular space] <=> Galactitol [periplasm]

36. D-galacturonate transport via diffusion (extracellular to periplasm) (GALURtex)
   D-Galacturonate [extracellular space] <=> D-Galacturonate [periplasm]
   Genes: contig00001_508

37. D-glucuronat transport via diffusion (extracellular to periplasm) (GLCURtex)
   D-Glucuronate [extracellular space] <=> D-Glucuronate [periplasm]
   Genes: contig00001_508

38. L-glutamine transport via diffusion (extracellular to periplasm) (GLNtex)
   L-Glutamine [extracellular space] <=> L-Glutamine [periplasm]

39. Glycine betaine transport via diffusion (extracellular to periplasm) (GLYBtex)
   Glycine betaine [extracellular space] <=> Glycine betaine [periplasm]

40. Glycerol transport via diffusion (extracellular to periplasm) (GLYCtex)
   Glycerol [extracellular space] <=> Glycerol [periplasm]
   Genes: contig00001_508

41. Glycine transport via diffusion (extracellular to periplasm) (GLYtex)
   Glycine [extracellular space] <=> Glycine [periplasm]

42. Guanosine transport via diffusion (extracellular to periplasm) (GSNtex)
   Guanosine [extracellular space] <=> Guanosine [periplasm]

43. H2O transport via diffusion (extracellular to periplasm) (H2Otex)
   H2O [extracellular space] <=> H2O [periplasm]
   Genes: contig00001_508 (can also be spontaneous)

44. Hydrogen transport via diffusion (extracellular to periplasm) (H2tex)
   Hydrogen [extracellular space] <=> Hydrogen [periplasm]
   Genes: contig00001_508

45. Mercury (Hg+2) transport via diffusion (extracellular to periplasm) (HG2tex)
   Mercury charged 2 [extracellular space] <=> Mercury charged 2 [periplasm]

46. L-histidine transport via diffusion (extracellular to periplasm) (HIStex)
   L-Histidine [extracellular space] <=> L-Histidine [periplasm]

47. Hypoxanthine transport via diffusion (extracellular to periplasm) (HYXNtex)
   Hypoxanthine [extracellular space] <=> Hypoxanthine [periplasm]
   Genes: contig00001_508

48. Proton transport via diffusion (extracellular to periplasm) (Htex)
   H+ [extracellular space] <=> H+ [periplasm]
   Genes: contig00001_508

49. L-isoleucine transport via diffusion (extracellular to periplasm) (ILEtex)
   L-Isoleucine [extracellular space] <=> L-Isoleucine [periplasm]
   Genes: contig00001_508

50. Isethionate transport via diffusion (extracellular to periplasm) (ISETACtex)
   Isethionic acid [extracellular space] <=> Isethionic acid [periplasm]
   Genes: contig00001_508

51. Potassium transport via diffusion (extracellular to periplasm) (Ktex)
   Potassium [extracellular space] <=> Potassium [periplasm]
   Genes: contig00001_508

52. L-alanyl-L-glutamate transport via diffusion (extracellular to periplasm) (LALALGLUtex)
   L-alanine-L-glutamate [extracellular space] <=> L-alanine-L-glutamate [periplasm]

53. L-leucine transport via diffusion (extracellular to periplasm) (LEUtex)
   L-Leucine [extracellular space] <=> L-Leucine [periplasm]
   Genes: contig00001_508

54. L-lysine transport via diffusion (extracellular to periplasm) (LYStex)
   L-Lysine [extracellular space] <=> L-Lysine [periplasm]
   Genes: contig00001_508

55. D-mannose transport via diffusion (extracellular to periplasm) (MANtex)
   D-Mannose [extracellular space] <=> D-Mannose [periplasm]

56. Melibiose transport via diffusion (extracellular to periplasm) (MELIBtex)
   Melibiose [extracellular space] <=> Melibiose [periplasm]

57. Methanol transport via diffusion (extracellular to periplasm) (MEOHtex)
   Methanol [extracellular space] <=> Methanol [periplasm]
   Genes: contig00001_508 (can also be spontaneous)

58. L-methionine transport via diffusion (extracellular to periplasm) (METtex)
   L-Methionine [extracellular space] <=> L-Methionine [periplasm]

59. Magnesium (Mg+2) transport via diffusion (extracellular to periplasm) (MG2tex)
   Magnesium [extracellular space] <=> Magnesium [periplasm]
   Genes: contig00001_508

60. S-methyl-L-methionine transport via diffusion (extracellular to periplasm) (MMETtex)
   S-Methyl-L-methionine [extracellular space] <=> S-Methyl-L-methionine [periplasm]

61. Manganese (Mn+2) transport via diffusion (extracellular to periplasm) (MNtex)
   Manganese [extracellular space] <=> Manganese [periplasm]
   Genes: contig00001_508

62. Molybdate transport via diffusion (extracellular to periplasm) (MOBDtex)
   Molybdate [extracellular space] <=> Molybdate [periplasm]
   Genes: contig00001_508

63. Methanesulfonate transport via diffusion (extracellular to periplasm) (MSO3tex)
   Methanesulfonate [extracellular space] <=> Methanesulfonate [periplasm]
   Genes: contig00001_508

64. Sodium transport via diffusion (extracellular to periplasm) (NAtex)
   Sodium [extracellular space] <=> Sodium [periplasm]
   Genes: contig00001_508

65. Ammonia transport via diffusion (extracellular to periplasm) (NH4tex)
   Ammonium [extracellular space] <=> Ammonium [periplasm]
   Genes: contig00001_508 (can also be spontaneous)

66. Nickel transport via diffusion (extracellular to periplasm) (NI2tex)
   Nickel [extracellular space] <=> Nickel [periplasm]
   Genes: contig00001_508

67. Nitrite transport via diffusion (extracellular to periplasm) (NO2tex)
   Nitrite [extracellular space] <=> Nitrite [periplasm]
   Genes: contig00001_508

68. Nitrate transport via diffusion (extracellular to periplasm) (NO3tex)
   Nitrate [extracellular space] <=> Nitrate [periplasm]
   Genes: contig00001_508

69. Oxygen transport via diffusion (extracellular to periplasm) (O2tex)
   O2 [extracellular space] <=> O2 [periplasm]
   Genes: none (spontaneous)

70. L-phenylalanine transport via diffusion (extracellular to periplasm) (PHEtex)
   L-Phenylalanine [extracellular space] <=> L-Phenylalanine [periplasm]

71. Phosphate transport via diffusion (extracellular to periplasm) (PItex)
   Phosphate [extracellular space] <=> Phosphate [periplasm]
   Genes: contig00001_508

72. Propionate transport via diffusion (PPAtex)
   Propionate (n-C3:0) [extracellular space] <=> Propionate (n-C3:0) [periplasm]
   Genes: contig00001_508

73. L-proline transport via diffusion (extracellular to periplasm) (PROtex)
   L-Proline [extracellular space] <=> L-Proline [periplasm]

74. Pyruvate transport via diffusion (extracellular to periplasm) (PYRtex)
   Pyruvate [extracellular space] <=> Pyruvate [periplasm]
   Genes: contig00001_508

75. Ribose transport via diffusion (extracellular to periplasm) (RIBtex)
   D-Ribose [extracellular space] <=> D-Ribose [periplasm]

76. D-sorbitol transport via diffusion (extracellular to periplasm) (SBTtex)
   D-Sorbitol [extracellular space] <=> D-Sorbitol [periplasm]

77. Sulfite transport via diffusion (extracellular to periplasm) (SO3tex)
   Sulfite [extracellular space] <=> Sulfite [periplasm]
   Genes: contig00001_508

78. Sulfate transport via diffusion (extracellular to periplasm) (SO4tex)
   Sulfate [extracellular space] <=> Sulfate [periplasm]
   Genes: contig00001_508

79. Sucrose transport transport via diffusion (extracellular to periplasm) (SUCRtex)
   Sucrose [extracellular space] <=> Sucrose [periplasm]

80. Sulfoaceate transport via diffusion (extracellular to periplasm) (SULFACtex)
   Sulfoacetate [extracellular space] <=> Sulfoacetate [periplasm]
   Genes: contig00001_508

81. Taurine transport via diffusion (extracellular to periplasm) (TAURtex)
   Taurine [extracellular space] <=> Taurine [periplasm]
   Genes: contig00001_508

82. Thiocyanate transport via diffusion (extracellular to periplasm) (TCYNTtex)
   Thiocyanate [extracellular space] <=> Thiocyanate [periplasm]

83. Thymidine transport via diffusion (extracellular to periplasm) (THMDtex)
   Thymidine [extracellular space] <=> Thymidine [periplasm]

84. Trehalose transport via diffusion (extracellular to periplasm) (TREtex)
   Trehalose [extracellular space] <=> Trehalose [periplasm]

85. L-tryptophan transport via diffusion (extracellular to periplasm) (TRPtex)
   L-Tryptophan [extracellular space] <=> L-Tryptophan [periplasm]

86. Thiosulfate transport via diffusion (extracellular to periplasm) (TSULtex)
   Thiosulfate [extracellular space] <=> Thiosulfate [periplasm]
   Genes: contig00001_508

87. L-tyrosine transport via diffusion (extracellular to periplasm) (TYRtex)
   L-Tyrosine [extracellular space] <=> L-Tyrosine [periplasm]

88. L-valine transport via diffusion (extracellular to periplasm) (VALtex)
   L-Valine [extracellular space] <=> L-Valine [periplasm]
   Genes: contig00001_508

89. D-xylose transport via diffusion (extracellular to periplasm) (XYLtex)
   D-Xylose [extracellular space] <=> D-Xylose [periplasm]

90. Zinc (Zn+2) transport via diffusion (extracellular to periplasm) (Zn2tex)
   Zinc [extracellular space] <=> Zinc [periplasm]
   Genes: contig00001_508